One subsystem of SRR9205562.asm1 (Gibbons-Lab/2021_microbiome_course_data), a genome-scale metabolic model of an organism or community that the file does not name: 27 reactions and 21 genes.
The model file names no subsystems; reactions are grouped by the subsystem or pathway that their identifiers have in BiGG, VMH, KEGG or MetaCyc, so a group may be only a fragment of its pathway.

1. Acireductone dioxygenase, EC 1.13.11.54
   1,2-Dihydroxy-5-(methylthio)pent-1-en-3-one + O2 -> 4-Methylthio-2-oxobutanoate + Formate + H+  (cytosol)

2. Methionine transaminase, EC 2.6.1.5, 2.6.1.57
   4-Methylthio-2-oxobutanoate + L-Glutamate <-> 2-Oxoglutarate + H+ + L-Methionine  (cytosol)
   Genes: k141_11_19 or k141_82_6

3. Methionine adenosyltransferase, EC 2.5.1.6
   ATP + H2O + L-Methionine -> S-Adenosyl-L-methionine + Phosphate + Diphosphate  (cytosol)
   Genes: k141_95_229 or (k141_104_16 and k141_95_229)

4. Cytosine 5 methyltransferase, EC 2.1.1.37
   S-Adenosyl-L-methionine + Cytosine <-> 5-Methylcytosine + S-Adenosyl-L-homocysteine + H+  (cytosol)

5. S-adenosylhomocysteine nucleosidase, EC 3.2.2.9
   S-Adenosyl-L-homocysteine + H2O -> Adenine + S-Ribosyl-L-homocysteine  (cytosol)
   Genes: k141_93_118

6. Adenosylhomocysteinase, EC 3.3.1.1
   S-Adenosyl-L-homocysteine + H2O <-> Adenosine + L-Homocysteine  (cytosol)
   Genes: k141_34_42

7. Cystathionine beta synthase, EC 4.2.1.22
   L-Homocysteine + L-Serine -> L-Cystathionine + H2O  (cytosol)
   Genes: k141_1_244 or k141_88_9

8. Cystathionine g lyase, EC 4.4.1.1
   L-Cystathionine + H2O -> 2-Oxobutanoate + L-Cysteine + Ammonium  (cytosol)
   Genes: k141_80_15 or k141_89_28

9. Metb1 (rev), EC 2.5.1.48
   O Acetyl L homoserine + L-Cysteine <-> Acetate + L-Cystathionine + H+  (cytosol)
   Genes: k141_116_4 or k141_89_28

10. HCYSS2
   Acetate + H+ + L-Homocysteine + Sulfite + Oxidized thioredoxin -> O Acetyl L homoserine + Reduced thioredoxin + Thiosulfate  (cytosol)
   Genes: k141_80_15

11. O acetylhomoserine  thiol  lyase, EC 2.5.1.49
   O Acetyl L homoserine + Methanethiol -> Acetate + H+ + L-Methionine  (cytosol)
   Genes: k141_80_15 or (k141_116_4 and k141_88_9)

12. Methionine g lyase, EC 4.4.1.11
   H2O + L-Methionine -> 2-Oxobutanoate + Methanethiol + Ammonium  (cytosol)
   Genes: k141_80_15

13. Methionine oxidation (spontaneous)
   Hydrogen peroxide + L-Methionine -> H2O + L-Methionine Sulfoxide  (cytosol)
   Genes: none (spontaneous)

14. L-methionine-S-oxide reductase, EC 1.8.4.13, 1.8.4.14
   L-Methionine Sulfoxide + Reduced thioredoxin -> H2O + L-Methionine + Oxidized thioredoxin  (cytosol)
   Genes: k141_74_43 or k141_95_66 or (k141_105_20 and k141_74_43) or (k141_105_20 and k141_9_47) or (k141_74_43 and k141_95_66) or (k141_95_66 and k141_9_47)

15. Methionine oxidation 2 (spontaneous)
   Hydrogen peroxide + L-Methionine -> H2O + L-methionine-R-sulfoxide  (cytosol)
   Genes: none (spontaneous)

16. L-methionine-R-sulfoxide reductase, EC 1.8.4.14
   L-methionine-R-sulfoxide + Reduced thioredoxin -> H2O + L-Methionine + Oxidized thioredoxin  (cytosol)
   Genes: k141_74_43 or k141_95_66 or (k141_105_20 and k141_74_43) or (k141_105_20 and k141_9_47) or (k141_74_43 and k141_95_66) or (k141_95_66 and k141_9_47)

17. MS_1
   L-Homocysteine + 5 Methyltetrahydropteroyltri L glutamate C25H36N8O12 <-> Tetrahydropteroyltri L glutamate C24H34N8O12 + L-Methionine  (cytosol)
   Genes: k141_87_346

18. O acetylhomoserine  thiol  lyase, EC 2.5.1.49
   O Acetyl L homoserine + Hydrogen sulfide -> Acetate + H+ + L-Homocysteine  (cytosol)
   Genes: k141_116_4 or k141_80_15

19. Homocysteine S-methyltransferase, EC 2.1.1.10
   S-Adenosyl-L-methionine + L-Homocysteine -> S-Adenosyl-L-homocysteine + H+ + L-Methionine  (cytosol)
   Genes: k141_93_113 or k141_9_5

20. Methionine synthase, EC 2.1.1.13
   5-Methyltetrahydrofolate + L-Homocysteine -> H+ + L-Methionine + 5,6,7,8-Tetrahydrofolate  (cytosol)
   Genes: k141_9_5

21. O succinylhomoserine lyase  H2S, EC 2.5.1.-, 2.5.1.48
   Hydrogen sulfide + O-Succinyl-L-homoserine <-> L-Homocysteine + Succinate + H+  (cytosol)
   Genes: k141_116_4 or k141_80_15

22. O-succinylhomoserine lyase (H2S), EC 2.5.1.-, 2.5.1.48
   Hydrogen sulfide + O-Succinyl-L-homoserine <-> H+ + L-Homocysteine + Succinate  (cytosol)
   Genes: k141_116_4 or k141_80_15

23. Cystathionine b-lyase, EC 4.4.1.8
   L-Cystathionine + H2O -> L-Homocysteine + Ammonium + Pyruvate  (cytosol)
   Genes: k141_24_16 or k141_80_15 or k141_89_28 or k141_90_119

24. O-succinylhomoserine lyase (L-cysteine), EC 2.5.1.48
   L-Cysteine + O-Succinyl-L-homoserine -> L-Cystathionine + H+ + Succinate  (cytosol)
   Genes: k141_116_4 or k141_80_15 or k141_89_28

25. Homoserine O trans acetylase, EC 2.3.1.31
   Acetyl-CoA + L-Homoserine -> O Acetyl L homoserine + CoA  (cytosol)
   Genes: k141_80_15 or k141_82_4

26. Homoserine O-succinyltransferase, EC 2.3.1.46
   L-Homoserine + Succinyl-CoA -> CoA + O-Succinyl-L-homoserine  (cytosol)
   Genes: k141_82_4

27. O succinylhomoserine lyase  elimination   reversible, EC 2.5.1.48, 4.2.99.9
   H2O + O-Succinyl-L-homoserine -> 2-Oxobutanoate + H+ + Ammonium + Succinate  (cytosol)
   Genes: k141_116_4

Subsystem: Methionine Metabolism